NAD metabolism in Cutibacterium acnes SK137
Subsystem of AGORA2 Cutibacterium acnes SK137, a genome-scale metabolic model of Cutibacterium acnes SK137, version 2.01. It holds 17 reactions and 25 genes.

1. NAD Kinase, EC 2.7.1.23
   ATP + NAD+ -> ADP + H+ + NADP+  (cytosol)
   Genes: HMPREF0675_RS07025 or WP_002519392.1

2. NAD kinase (dTTP), EC 2.7.1.23
   dTTP + NAD+ -> dTDP + H+ + NADP+  (cytosol)
   Genes: HMPREF0675_RS07025 or WP_002519392.1

3. NADP phosphatase, EC 3.1.3.-, 3.1.3.1, 3.1.3.2
   H2O + NADP+ -> NAD+ + phosphate  (cytosol)
   Genes: WP_032496928.1

4. nicotinamide-nucleotide adenylyltransferase, EC 2.7.7.1, 2.7.7.18
   ATP + H+ + NMN -> NAD+ + Diphosphate  (cytosol)
   Genes: (WP_002516532.1 or HMPREF0675_RS08480) or HMPREF0675_RS04375

5. NMN phosphatase, EC 3.1.3.2
   ADP + H+ + NMN -> ATP + N-Ribosylnicotinamide  (cytosol)
   Genes: HMPREF0675_RS07480

6. Purine-Nucleoside Phosphorylase, EC 2.4.2.-, 2.4.2.1
   phosphate + N-Ribosylnicotinamide <-> H+ + Nicotinamide + alpha-D-Ribose 1-phosphate  (cytosol)
   Genes: HMPREF0675_RS08610 or WP_002519602.1

7. nicotinamidase, EC 3.5.1.19
   H2O + Nicotinamide -> Nicotinate + Ammonium  (cytosol)
   Genes: HMPREF0675_RS05085 or WP_002515543.1

8. NAPRTase, EC 2.4.2.11
   H+ + Nicotinate + 5-Phospho-alpha-D-ribose 1-diphosphate -> Nicotinate D-ribonucleotide + Diphosphate  (cytosol)
   Genes: HMPREF0675_RS08405 or WP_002516151.1

9. Nicotinate-Nucleotide Adenylyltransferase, EC 2.7.7.1, 2.7.7.18
   ATP + H+ + Nicotinate D-ribonucleotide -> Deamino-NAD+ + Diphosphate  (cytosol)
   Genes: 553199.9.889_4.peg

10. NAD synthase (nh3), EC 6.3.1.5, 6.3.5.1
   ATP + Deamino-NAD+ + Ammonium -> AMP + H+ + NAD+ + Diphosphate  (cytosol)
   Genes: 553199.9.2292.peg

11. NAD Synthase (Glutamine-Hydrolysing), EC 6.3.5.1
   ATP + Deamino-NAD+ + L-glutamine + H2O -> AMP + L-glutamate + H+ + NAD+ + Diphosphate  (cytosol)
   Genes: HMPREF0675_RS11325

12. Nicotinate-nucleotide dimethylbenzimidazole phosphoribosyltransferase, EC 2.4.2.21
   5,6-Dimethylbenzimidazole + Nicotinate D-ribonucleotide -> N1-(5-Phospho-alpha-D-ribosyl)-5,6-dimethylbenzimidazole + H+ + Nicotinate  (cytosol)
   Genes: HMPREF0675_RS02355 or HMPREF0675_RS04890 or WP_002518760.1

13. nucleotide phosphatase, EC 2.4.2.1
   H+ + Nicotinate + alpha-D-Ribose 1-phosphate <-> Nicotinate D-ribonucleoside + phosphate  (cytosol)
   Genes: HMPREF0675_RS08610 or WP_002519602.1

14. Nicotinate D-Ribonucleotide Phosphohydrolase, EC 3.1.3.-, 3.1.3.5
   H2O + Nicotinate D-ribonucleotide -> Nicotinate D-ribonucleoside + phosphate  (cytosol)
   Genes: HMPREF0675_RS10405 or HMPREF0675_RS10410 or HMPREF0675_RS10415

15. Nicotinamide-D-Ribonucleotide Amidohydrolase, EC 3.5.1.42
   H2O + NMN <-> Ammonium + Nicotinate D-ribonucleotide  (cytosol)
   Genes: WP_002517003.1

16. NAD(P) transhydrogenase (B-specific), EC 1.6.1.1
   NAD+ + NADPH <-> NADH + NADP+  (cytosol)
   Genes: HMPREF0675_RS03340 or HMPREF0675_RS03345

17. NAD(P) transhydrogenase, EC 1.6.1.1
   2 H+ [extracellular space] + NADH [cytosol] + NADP+ [cytosol] -> 2 H+ [cytosol] + NAD+ [cytosol] + NADPH [cytosol]
   Genes: HMPREF0675_RS03340 and HMPREF0675_RS03345

Genes: HMPREF0675_RS07025, WP_002519392.1, WP_032496928.1, 553199.9.2292.peg, HMPREF0675_RS11325, HMPREF0675_RS08405, WP_002516151.1, WP_002516532.1, HMPREF0675_RS08480, HMPREF0675_RS04375, HMPREF0675_RS07480, HMPREF0675_RS05085, WP_002515543.1, 553199.9.889_4.peg, HMPREF0675_RS02355, HMPREF0675_RS04890, WP_002518760.1, HMPREF0675_RS08610, WP_002519602.1, HMPREF0675_RS10405, HMPREF0675_RS10410, HMPREF0675_RS10415, HMPREF0675_RS03340, HMPREF0675_RS03345, WP_002517003.1